Pantothenate and CoA biosynthesis in Laribacter hongkongensis
Subsystem of 168471.0 (lanl/friendlyNets), a genome-scale metabolic model of Laribacter hongkongensis. It holds 12 reactions and 9 genes.
The model file names no subsystems; reactions are grouped by the subsystem or pathway that their identifiers have in BiGG, VMH, KEGG or MetaCyc, so a group may be only a fragment of its pathway.

- apo-ACP + CoA ⇌ Adenosine 3-5-bisphosphate + ACP in the cytosol. CoA:apo-[acyl-carrier-protein] pantetheinephosphotransferase (EC 2.7.8.-, 2.7.8.7), encoded by WP_012696944.1.
- ATP + PAN → ADP + H+ + 4-phosphopantothenate in the cytosol. ATP:pantothenate 4'-phosphotransferase (EC 2.7.1.33), encoded by WP_088861842.1.
- CTP + L-Cysteine + 4-phosphopantothenate → (R)-4'-Phosphopantothenoyl-L-cysteine + PPi + CMP + 2 H+ in the cytosol. (R)-4'-Phosphopantothenate:L-cysteine ligase (EC 6.3.2.5), encoded by WP_088860954.1.
- H+ + (R)-4'-Phosphopantothenoyl-L-cysteine → CO2 + Phosphopantetheine in the cytosol. N-[(R)-4'-Phosphopantothenoyl]-L-cysteine carboxy-lyase (EC 4.1.1.36), encoded by WP_088860954.1.
- Phosphopantetheine + ATP → PPi + Dephospho-CoA in the cytosol. ATP:pantetheine-4'-phosphate adenylyltransferase (EC 2.7.7.3), encoded by WP_088860110.1 or WP_081666744.1.
- Dephospho-CoA + ATP → ADP + CoA + H+ in the cytosol. ATP:dephospho-CoA 3'-phosphotransferase (EC 2.7.1.24), encoded by WP_088860128.1.
- ATP + L-Cysteine + 4-phosphopantothenate → PPi + AMP + 2 H+ + (R)-4'-Phosphopantothenoyl-L-cysteine in the cytosol. (R)-4'-Phosphopantothenate:L-cysteine ligase (EC 6.3.2.5, 6.3.2.51), encoded by WP_088860954.1.
- N-Pantothenoylcysteine + ATP → ADP + H+ + (R)-4'-Phosphopantothenoyl-L-cysteine in the cytosol. ATP:pantothenate 4'-phosphotransferase (EC 2.7.1.33), encoded by WP_088861842.1.
- Pantetheine + ATP → ADP + H+ + Phosphopantetheine in the cytosol. ATP:pantothenate 4'-phosphotransferase (EC 2.7.1.33, 2.7.1.34), encoded by WP_088861842.1.
- ALCTT + NADPH + H+ ⇌ NADP + 2,3-Dihydroxy-isovalerate in the cytosol. 2,3-Dihydroxy-3-methylbutanoate:NADP+ oxidoreductase (isomerizing) (EC 1.1.1.86), encoded by WP_012695649.1.
- 2,3-Dihydroxy-isovalerate → 3-Methyl-2-oxobutanoate + H2O in the cytosol. 2,3-Dihydroxy-3-methylbutanoate hydro-lyase (EC 4.2.1.9), encoded by WP_088861144.1.
- H2O + 3-Methyl-2-oxobutanoate + 5-10-Methylenetetrahydrofolate ⇌ 2-Dehydropantoate + Tetrahydrofolate in the cytosol. 5,10-Methylenetetrahydrofolate:3-methyl-2-oxobutanoate hydroxymethyltransferase (EC 2.1.2.11), encoded by WP_088860767.1.